AGORA2 Salmonella enterica subsp enterica serovar Newport str CVM 19443: Glycolysis/gluconeogenesis
Organism: Salmonella enterica subsp enterica serovar Newport str CVM 19443
38 reactions and 61 genes.

1. 6-phospho-beta-glucosidase, EC 3.2.1.86
   Water + Salicin 6-phosphate -> 2-(Hydroxymethyl)phenol + D-Glucose 6-phosphate  (cytosol)
   Genes: SEEN443_RS42890 or WP_001270468.1 or WP_001230141.1 or WP_000078785.1

2. alpha-D-Glucose 6-phosphate ketol-isomerase, EC 5.3.1.9
   D-Glucose 6-phosphate <-> beta-D-glucose 6-phosphate  (cytosol)
   Genes: WP_000790025.1 or SEEN443_RS45800

3. beta-D-Glucose 6-phosphate ketol-isomerase, EC 5.3.1.9
   beta-D-glucose 6-phosphate <-> D-Fructose 6-phosphate  (cytosol)
   Genes: SEEN443_RS45800 or WP_000790025.1

4. Phosphofructokinase, EC 2.7.1.11
   ATP + D-Fructose 6-phosphate -> ADP + D-Fructose 1,6-bisphosphate + proton  (cytosol)
   Genes: 858309.3.2825_22.peg or 858309.3.3576_23.peg

5. Fructose-Bisphosphate Aldolase, EC 4.1.2.13
   D-Fructose 1,6-bisphosphate <-> Dihydroxyacetone phosphate + Glyceraldehyde 3-phosphate  (cytosol)
   Genes: 858309.3.1827_4.peg or 858309.3.314_5.peg or 858309.3.3939_5.peg

6. Triose-Phosphate Isomerase, EC 5.3.1.1
   Dihydroxyacetone phosphate <-> Glyceraldehyde 3-phosphate  (cytosol)
   Genes: 858309.3.2805_45.peg

7. Glyceraldehyde-3-Phosphate Dehydrogenase, EC 1.2.1.12, 1.2.1.59
   Glyceraldehyde 3-phosphate + Nicotinamide adenine dinucleotide + hydrogenphosphate <-> 3-Phospho-D-glyceroyl phosphate + proton + Nicotinamide adenine dinucleotide - reduced  (cytosol)

8. Acylphosphatase, EC 3.6.1.7
   3-Phospho-D-glyceroyl phosphate + Water -> 3-Phospho-D-glycerate + proton + hydrogenphosphate  (cytosol)
   Genes: SEEN443_RS40295

9. Phosphoglycerate Kinase, EC 2.7.2.3
   3-Phospho-D-glycerate + ATP <-> 3-Phospho-D-glyceroyl phosphate + ADP  (cytosol)
   Genes: 858309.3.3940_30.peg

10. Diphosphoglyceromutase, EC 5.4.2.4
   3-Phospho-D-glyceroyl phosphate <-> 2,3-bisphosphonato-D-glycerate(5-) + proton  (cytosol)
   Genes: SEEN443_RS33540 or WP_000790545.1 or SEEN443_RS33430

11. D-Glyceraldehyde-3-phosphate:NADP+ oxidoreductase(phosphorylating), EC 1.2.1.13, 1.2.1.59
   Glyceraldehyde 3-phosphate + Nicotinamide adenine dinucleotide phosphate + hydrogenphosphate <-> 3-Phospho-D-glyceroyl phosphate + proton + Nicotinamide adenine dinucleotide phosphate - reduced  (cytosol)
   Genes: 858309.3.887_12.peg

12. Phosphoglycerate Mutase, EC 5.4.2.1, 5.4.2.11, 5.4.2.12
   D-Glycerate 2-phosphate <-> 3-Phospho-D-glycerate  (cytosol)
   Genes: 858309.3.218_33.peg or 858309.3.237_34.peg or 858309.3.951_33.peg

13. Fructose-Bisphosphatase, EC 3.1.3.11
   D-Fructose 1,6-bisphosphate + Water -> D-Fructose 6-phosphate + hydrogenphosphate  (cytosol)
   Genes: 858309.3.2801_10.peg or 858309.3.787_8.peg

14. Glucose-6-Phosphate Isomerase, EC 5.3.1.9
   D-Glucose 6-phosphate <-> D-Fructose 6-phosphate  (cytosol)
   Genes: 858309.3.4529_27.peg

15. Phosphoglucomutase, EC 5.4.2.2, 5.4.2.5, 5.4.2.8
   D-Glucose 1-phosphate <-> D-Glucose 6-phosphate  (cytosol)

16. Salicin 6 phosphate glucohydrolase, EC 3.2.1.86
   Water + Salicin 6-phosphate -> 2-(Hydroxymethyl)phenol + beta-D-glucose 6-phosphate  (cytosol)
   Genes: (WP_000078785.1 or WP_001230141.1 or SEEN443_RS42890 or WP_001270468.1) or (WP_001270468.1 or SEEN443_RS42890 or WP_000078785.1 or WP_001230141.1)

17. Arbutin 6-phosphate glucohydrolase, EC 3.2.1.86
   Arbutin 6-phosphate + Water -> D-Glucose 6-phosphate + Hydroquinone  (cytosol)
   Genes: WP_001230141.1 or WP_000078785.1 or WP_001270468.1 or SEEN443_RS42890

18. Arbutin 6-phosphate glucohydrolase, EC 3.2.1.86
   Arbutin 6-phosphate + Water -> beta-D-glucose 6-phosphate + Hydroquinone  (cytosol)
   Genes: (SEEN443_RS42890 or WP_001270468.1 or WP_000078785.1 or WP_001230141.1) or (WP_001230141.1 or WP_000078785.1 or WP_001270468.1 or SEEN443_RS42890)

19. alcohol dehydrogenase (ethanol), EC 1.1.1.1, 1.1.1.71
   Ethanol + Nicotinamide adenine dinucleotide <-> Acetaldehyde + proton + Nicotinamide adenine dinucleotide - reduced  (cytosol)
   Genes: (SEEN443_RS35200 or SEEN443_RS36085 or WP_000864924.1 or WP_000152557.1 or SEEN443_RS28820) or (SEEN443_RS35200 or SEEN443_RS36085 or WP_000864924.1 or WP_000152557.1 or SEEN443_RS28820)

20. Aldehyde Dehydrogenase (Acetaldehyde, NAD), EC 1.2.1.3, 1.2.1.5
   Acetaldehyde + Water + Nicotinamide adenine dinucleotide -> Acetate + 2 proton + Nicotinamide adenine dinucleotide - reduced  (cytosol)
   Genes: SEEN443_RS43285 or WP_000153505.1 or WP_001097680.1 or WP_000183988.1

21. Acetyl Coenzyme A Synthetase, EC 6.2.1.1
   Acetate + ATP + Coenzyme A -> Acetyl-CoA + AMP + Diphosphate  (cytosol)
   Genes: SEEN443_RS45545 or WP_000083877.1

22. pyruvate dehydrogenase (dihydrolipoamide) reversible, EC 2.3.1.12
   S-Acetyldihydrolipoamide + Coenzyme A <-> Acetyl-CoA + dihydrolipoamide  (cytosol)
   Genes: SEEN443_RS27785

23. pyruvate dehydrogenase (dihydrolipoamide dehydrogenase), EC 1.8.1.4
   dihydrolipoamide + Nicotinamide adenine dinucleotide -> proton + lipoamide + Nicotinamide adenine dinucleotide - reduced  (cytosol)
   Genes: SEEN443_RS31050 or WP_000972963.1

24. Thiamin diphosphate carboxylase
   Acetaldehyde + Thiamine diphosphate <-> Hydroxy ethyl Thiamin diphosphate  (cytosol)
   Genes: SEEN443_RS44440 or SEEN443_RS44440

25. aldehyde dehydrogenase D glyceraldehyde NAD
   D-Glyceraldehyde + Water + Nicotinamide adenine dinucleotide -> D-glycerate + 2 proton + Nicotinamide adenine dinucleotide - reduced  (cytosol)
   Genes: WP_000153505.1 or SEEN443_RS43285 or WP_000183988.1 or WP_001097680.1

26. 6-phospho-beta-glucosidase, EC 3.2.1.86
   6-Phospho-beta-D-glucosyl-(1,4)-D-glucose + Water -> D-Glucose 6-phosphate + D-glucose  (cytosol)
   Genes: (SEEN443_RS42890 or WP_001270468.1 or WP_001230141.1 or WP_000078785.1) or (WP_000078785.1 or WP_001230141.1 or WP_001270468.1 or SEEN443_RS42890)

27. aldose 1-epimerase (glucose), reversible, EC 5.1.3.3
   beta D-glucose <-> D-glucose  (cytosol)
   Genes: (SEEN443_RS25930 or WP_000555579.1) or SEEN443_RS25915

28. Hexokinase (D-Glucose:ATP), EC 2.7.1.1, 2.7.1.2
   ATP + D-glucose -> ADP + D-Glucose 6-phosphate + proton  (cytosol)
   Genes: SEEN443_RS44450 or WP_000170380.1

29. Enolase, EC 4.2.1.11
   D-Glycerate 2-phosphate <-> Water + Phosphoenolpyruvate  (cytosol)
   Genes: 858309.3.486_3.peg

30. Pyruvate Kinase, EC 2.7.1.40
   ADP + proton + Phosphoenolpyruvate -> ATP + Pyruvate  (cytosol)
   Genes: 858309.3.2094_36.peg or 858309.3.3526_36.peg

31. L-Lactate Dehydrogenase, EC 1.1.1.27
   L-lactate + Nicotinamide adenine dinucleotide <-> proton + Nicotinamide adenine dinucleotide - reduced + Pyruvate  (cytosol)
   Genes: SEEN443_RS25980 or SEEN443_RS25980

32. phosphoenolpyruvate synthase, EC 2.7.9.2
   ATP + Water + Pyruvate -> AMP + 2 proton + Phosphoenolpyruvate + hydrogenphosphate  (cytosol)
   Genes: SEEN443_RS41245 or WP_000069328.1

33. fructose-1-phosphate kinase, EC 2.7.1.56
   ATP + D-Fructose 1-phosphate -> ADP + D-Fructose 1,6-bisphosphate + proton  (cytosol)
   Genes: (unknown gene and (WP_000091249.1 or SEEN443_RS32950)) or (WP_001049361.1 or SEEN443_RS25925)

34. Glucose-1-phosphatase, irreversible
   D-Glucose 1-phosphate + Water -> D-glucose + hydrogenphosphate  (cytosol)
   Genes: WP_000965695.1 or SEEN443_RS37505

35. glucose-1-phosphate adenylyltransferase, EC 2.7.7.27
   ATP + D-Glucose 1-phosphate + proton -> ADP alpha-D-glucoside(2-) + Diphosphate  (cytosol)
   Genes: unknown gene and (WP_000253995.1 or SEEN443_RS39480)

36. ATPD-glucose 6-phosphotransferase, EC 2.7.1.1
   ATP + beta D-glucose -> ADP + beta-D-glucose 6-phosphate + proton  (cytosol)
   Genes: SEEN443_RS44450 or WP_000170380.1

37. 3-Phospho-D-erythronate hydro-lyase
   3-Phospho-D-erythronate <-> Water + Phosphoenol-4-deoxy-3-tetrulosonate  (cytosol)
   Genes: WP_001255552.1 or SEEN443_RS44930

38. Phosphofructokinase, EC 2.7.1.11
   ATP + D-Tagatose 6-phosphate -> ADP + proton + D-Tagatose 1,6-biphosphate  (cytosol)
   Genes: ((WP_000091249.1 or SEEN443_RS32950) and unknown gene) or SEEN443_RS37825 or (SEEN443_RS25925 or WP_001049361.1)

Genes: SEEN443_RS42890, WP_001270468.1, WP_001230141.1, WP_000078785.1, SEEN443_RS45545, WP_000083877.1, SEEN443_RS40295, SEEN443_RS35200, SEEN443_RS36085, WP_000864924.1, WP_000152557.1, SEEN443_RS28820, SEEN443_RS43285, WP_000153505.1, WP_001097680.1, WP_000183988.1, SEEN443_RS33540, WP_000790545.1, SEEN443_RS33430, 858309.3.486_3.peg, 858309.3.1827_4.peg, 858309.3.314_5.peg, 858309.3.3939_5.peg, 858309.3.2801_10.peg, 858309.3.787_8.peg, WP_000091249.1, SEEN443_RS32950, WP_001049361.1, SEEN443_RS25925, WP_000965695.1, SEEN443_RS37505, WP_000790025.1, SEEN443_RS45800, SEEN443_RS25930, WP_000555579.1, SEEN443_RS25915, 858309.3.887_12.peg, WP_000253995.1, SEEN443_RS39480, SEEN443_RS44450, WP_000170380.1, SEEN443_RS25980, SEEN443_RS27785, SEEN443_RS31050, WP_000972963.1, WP_001255552.1, SEEN443_RS44930, 858309.3.2825_22.peg, 858309.3.3576_23.peg, SEEN443_RS37825, 858309.3.4529_27.peg, 858309.3.3940_30.peg, 858309.3.218_33.peg, 858309.3.237_34.peg, 858309.3.951_33.peg, SEEN443_RS41245, WP_000069328.1, 858309.3.2094_36.peg, 858309.3.3526_36.peg, SEEN443_RS44440, 858309.3.2805_45.peg